Pantothenate and CoA biosynthesis in Latilactobacillus sakei subsp. carnosus DSM 15831
Subsystem of Lactobacillus sakei subsp. carnosus DSM 15831 (Tjmoutinho/Lactobacillus), a genome-scale metabolic model of Latilactobacillus sakei subsp. carnosus DSM 15831. It holds 11 reactions and 7 genes.
The model file names no subsystems; reactions are grouped by the subsystem or pathway that their identifiers have in BiGG, VMH, KEGG or MetaCyc, so a group may be only a fragment of its pathway.

1. CoA:apo-[acyl-carrier-protein] pantetheinephosphotransferase (rxn06023_c), EC 2.7.8.-, 2.7.8.7
   CoA + apo-ACP ⇌ Adenosine 3-5-bisphosphate + ACP  (cytosol)
   Genes: 525363_._3_._peg_._686

2. ATP:pantothenate 4'-phosphotransferase (rxn12510_c), EC 2.7.1.33
   ATP + PAN ⇌ ADP + H+ + 4-phosphopantothenate  (cytosol)
   Genes: 525363_._3_._peg_._1497 or 525363_._3_._peg_._1497

3. (R)-4'-Phosphopantothenate:L-cysteine ligase (rxn09177_c), EC 6.3.2.5
   CTP + L-Cysteine + 4-phosphopantothenate → PPi + CMP + 2 H+ + (R)-4'-Phosphopantothenoyl-L-cysteine  (cytosol)
   Genes: 525363_._3_._peg_._1174

4. ATP:pantothenate 4'-phosphotransferase (rxn03047_c), EC 2.7.1.33
   ATP + N-Pantothenoylcysteine ⇌ ADP + H+ + (R)-4'-Phosphopantothenoyl-L-cysteine  (cytosol)
   Genes: 525363_._3_._peg_._1497

5. N-[(R)-4'-Phosphopantothenoyl]-L-cysteine carboxy-lyase (rxn02341_c), EC 4.1.1.36
   H+ + (R)-4'-Phosphopantothenoyl-L-cysteine → CO2 + Phosphopantetheine  (cytosol)
   Genes: 525363_._3_._peg_._1174 and 525363_._3_._peg_._1174

6. ATP:pantetheine-4'-phosphate adenylyltransferase (rxn02175_c), EC 2.7.7.3
   ATP + Phosphopantetheine ⇌ PPi + Dephospho-CoA  (cytosol)
   Genes: 525363_._3_._peg_._61

7. ATP:dephospho-CoA 3'-phosphotransferase (rxn00100_c), EC 2.7.1.24
   ATP + Dephospho-CoA → ADP + CoA + H+  (cytosol)
   Genes: 525363_._3_._peg_._1905

8. ATP:pantothenate 4'-phosphotransferase (rxn02128_c), EC 2.7.1.33, 2.7.1.34
   ATP + Pantetheine ⇌ ADP + H+ + Phosphopantetheine  (cytosol)
   Genes: 525363_._3_._peg_._1497

9. (R)-4'-Phosphopantothenate:L-cysteine ligase (rxn12512_c), EC 6.3.2.5, 6.3.2.51
   ATP + L-Cysteine + 4-phosphopantothenate → PPi + AMP + 2 H+ + (R)-4'-Phosphopantothenoyl-L-cysteine  (cytosol)
   Genes: 525363_._3_._peg_._1174

10. (R)-Pantoate:NADP+ 2-oxidoreductase (rxn01790_c), EC 1.1.1.169
   NADP + Pantoate ⇌ NADPH + H+ + 2-Dehydropantoate  (cytosol)
   Genes: 525363_._3_._peg_._242 or 525363_._3_._peg_._242

11. 5,10-Methylenetetrahydrofolate:3-methyl-2-oxobutanoate hydroxymethyltransferase (rxn00912_c), EC 2.1.2.11
   H2O + 3-Methyl-2-oxobutanoate + 5-10-Methylenetetrahydrofolate ⇌ Tetrahydrofolate + 2-Dehydropantoate  (cytosol)
   Genes: 525363_._3_._peg_._1151